Nucleotide metabolism - Massilia violaceinigra
KEGG pathway mass01232
Organism: Massilia violaceinigra (Prokaryotes > Bacteria > Betaproteobacteria > Massilia)
Genes are placed on KEGG's reference pathway by orthology. The organism may not use every step.
Only part of this genome's gene assignments is listed here.
Class: Pathway map

Deoxyribonucleotide biosynthesis, ADP/GDP/CDP/UDP => dATP/dGTP/dCTP/dUTP (module M00053, partly present):
Step 1: ADP => dADP. dADP + Thioredoxin disulfide + H2O <=> Thioredoxin + ADP (R02017, EC 1.17.4.1). Catalysed by ribonucleoside-diphosphate reductase alpha chain: CR152_12370; ribonucleoside-diphosphate reductase beta chain: CR152_12375.
Step 2: dADP <=> dATP. Reaction R01137.
Step 3: New starting compound: GDP => dGDP. dGDP + Thioredoxin disulfide + H2O <=> GDP + Thioredoxin (R02019, EC 1.17.4.1). Catalysed by ribonucleoside-diphosphate reductase alpha chain: CR152_12370; ribonucleoside-diphosphate reductase beta chain: CR152_12375.
Step 4: dGDP <=> dGTP. Reaction R01857.
Step 5: New starting compound: CDP => dCDP. dCDP + Thioredoxin disulfide + H2O <=> Thioredoxin + CDP (R02024, EC 1.17.4.1). Catalysed by ribonucleoside-diphosphate reductase alpha chain: CR152_12370; ribonucleoside-diphosphate reductase beta chain: CR152_12375.
Step 6: dCDP <=> dCTP. Reaction R02326.
Step 7: New starting compound: UDP <=> dUDP. dUDP + Thioredoxin disulfide + H2O <=> Thioredoxin + UDP (R02018, EC 1.17.4.1). Catalysed by ribonucleoside-diphosphate reductase alpha chain: CR152_12370; ribonucleoside-diphosphate reductase beta chain: CR152_12375.
Step 8: dUDP <=> dUTP. Reaction R02331.

Guanine ribonucleotide degradation, GMP => Urate (module M00959, partly present):
Step 1: GMP => Guanosine. Reaction R01227.
Step 2: Guanosine <=> Guanine. Guanosine + Orthophosphate <=> Guanine + alpha-D-Ribose 1-phosphate (R02147, EC 2.4.2.1). Catalysed by purine-nucleoside phosphorylase: CR152_08335.
Step 3: Guanine => Xanthine. Guanine + H2O <=> Xanthine + Ammonia (R01676, EC 3.5.4.3). Catalysed by guanine deaminase: guaD (CR152_08210).
Step 4: Xanthine => Urate. Xanthine + NAD+ + H2O <=> Urate + NADH + H+ (R02103, EC 1.17.1.4). Catalysed by xanthine dehydrogenase YagR molybdenum-binding subunit: CR152_19655, CR152_21940; xanthine dehydrogenase small subunit: xdhA (CR152_08195); xanthine dehydrogenase large subunit: xdhB (CR152_08200); xanthine dehydrogenase YagT iron-sulfur-binding subunit: CR152_21930.

Further reactions:
* dUTP => dUMP. dUTP + H2O <=> dUMP + Diphosphate (R02100, EC 3.6.1.23). Catalysed by dUTP diphosphatase: CR152_14365.
* Adenosine => Inosine. Adenosine + H2O <=> Inosine + Ammonia (R01560, EC 3.5.4.4). Catalysed by adenosine deaminase: CR152_08215.
* Inosine <=> Hypoxanthine. Inosine + Orthophosphate <=> Hypoxanthine + alpha-D-Ribose 1-phosphate (R01863, EC 2.4.2.1). Catalysed by purine-nucleoside phosphorylase: CR152_08335.
* Hypoxanthine => Xanthine. Hypoxanthine + NAD+ + H2O <=> Xanthine + NADH + H+ (R01768, EC 1.17.1.4). Catalysed by xanthine dehydrogenase YagR molybdenum-binding subunit: CR152_19655, CR152_21940; xanthine dehydrogenase small subunit: xdhA; xanthine dehydrogenase large subunit: xdhB; xanthine dehydrogenase YagT iron-sulfur-binding subunit: CR152_21930.
* IMP => Xanthosine 5'-phosphate. IMP + NAD+ + H2O <=> Xanthosine 5'-phosphate + NADH + H+ (R01130, EC 1.1.1.205). Catalysed by IMP dehydrogenase: CR152_21360.
* UTP => CTP. ATP + UTP + Ammonia <=> ADP + Orthophosphate + CTP (R00571, EC 6.3.4.2). Catalysed by CTP synthase: pyrG (CR152_15355).
* UTP => CTP. ATP + UTP + L-Glutamine + H2O <=> ADP + Orthophosphate + CTP + L-Glutamate (R00573, EC 6.3.4.2). Catalysed by CTP synthase: pyrG.
* Deoxyguanosine <=> Guanine. Deoxyguanosine + Orthophosphate <=> Guanine + 2-Deoxy-D-ribose 1-phosphate (R01969, EC 2.4.2.1). Catalysed by purine-nucleoside phosphorylase: CR152_08335.
* Uracil => UMP. UMP + Diphosphate <=> Uracil + 5-Phospho-alpha-D-ribose 1-diphosphate (R00966, EC 2.4.2.9). Catalysed by uracil phosphoribosyltransferase: CR152_24810; pyrimidine operon attenuation protein / uracil phosphoribosyltransferase: CR152_12555.
* Cytidine => Uridine. Cytidine + H2O <=> Uridine + Ammonia (R01878, EC 3.5.4.5). Catalysed by cytidine deaminase: CR152_08360.
* Deoxyuridine => dUMP. ATP + Deoxyuridine <=> ADP + dUMP (R02099, EC 2.7.1.21). Catalysed by thymidine kinase: CR152_25805.
* Deoxycytidine => Deoxyuridine. Deoxycytidine + H2O <=> Deoxyuridine + Ammonia (R02485, EC 3.5.4.5). Catalysed by cytidine deaminase: CR152_08360.
* Thymidine => dTMP. ATP + Thymidine <=> ADP + dTMP (R01567, EC 2.7.1.21). Catalysed by thymidine kinase: CR152_25805.
* Thymidine <=> Thymine. Thymidine + Orthophosphate <=> Thymine + 2-Deoxy-D-ribose 1-phosphate (R01570, EC 2.4.2.4). Catalysed by thymidine phosphorylase: deoA (CR152_08355).
* Adenosine <=> Adenine. Adenosine + Orthophosphate <=> Adenine + alpha-D-Ribose 1-phosphate (R01561, EC 2.4.2.1). Catalysed by purine-nucleoside phosphorylase: CR152_08335.
* Xanthosine <=> Xanthine. Xanthosine + Orthophosphate <=> Xanthine + alpha-D-Ribose 1-phosphate (R02297, EC 2.4.2.1). Catalysed by purine-nucleoside phosphorylase: CR152_08335.
* ATP => dATP. ATP + Formate <=> dATP + CO2 + H2O (R11634, EC 1.1.98.6). Catalysed by ribonucleoside-triphosphate reductase (formate): CR152_22580.
* GTP => dGTP. GTP + Formate <=> dGTP + CO2 + H2O (R11633, EC 1.1.98.6). Catalysed by ribonucleoside-triphosphate reductase (formate): CR152_22580.
* UTP => UMP. UTP + H2O <=> UMP + Diphosphate (R00662, EC 3.6.1.-). Catalysed by UTP pyrophosphatase: CR152_29230.
* UTP => dUTP. UTP + Formate <=> dUTP + CO2 + H2O (R11635, EC 1.1.98.6). Catalysed by ribonucleoside-triphosphate reductase (formate): CR152_22580.
* CTP => dCTP. CTP + Formate <=> dCTP + CO2 + H2O (R11636, EC 1.1.98.6). Catalysed by ribonucleoside-triphosphate reductase (formate): CR152_22580.
* XTP => Xanthosine 5'-phosphate. XTP + H2O <=> Xanthosine 5'-phosphate + Diphosphate (R02720, EC 3.6.1.66). Catalysed by XTP/dITP diphosphohydrolase: rdgB (CR152_15025).
* dITP => 2'-Deoxyinosine 5'-phosphate. dITP + H2O <=> 2'-Deoxyinosine 5'-phosphate + Diphosphate (R03531, EC 3.6.1.66). Catalysed by XTP/dITP diphosphohydrolase: rdgB.
* Deoxyinosine <=> Hypoxanthine. Deoxyinosine + Orthophosphate <=> Hypoxanthine + 2-Deoxy-D-ribose 1-phosphate (R02748, EC 2.4.2.1). Catalysed by purine-nucleoside phosphorylase: CR152_08335.
* Deoxyadenosine => Deoxyinosine. Deoxyadenosine + H2O <=> Deoxyinosine + Ammonia (R02556, EC 3.5.4.4). Catalysed by adenosine deaminase: CR152_08215.
* Deoxyadenosine <=> Adenine. Deoxyadenosine + Orthophosphate <=> Adenine + 2-Deoxy-D-ribose 1-phosphate (R02557, EC 2.4.2.1). Catalysed by purine-nucleoside phosphorylase: CR152_08335.

Modules complete in this genome:
* Pyrimidine deoxyribonucleotide biosynthesis, UDP => dTTP (M00938)
